Ylipolytica (BioSystemsUM/merlinv4_paper): Dicarboxylic acid biosynthesis (C16DCA)
Organism: Yarrowia lipolytica CLIB122
3 reactions and 7 genes.

1. Hexadecanoate hydroxylase
   H + Nicotinamide adenine dinucleotide phosphate reduced + O2 + Hexadecanoate n C160 => H2O + Nicotinamide adenine dinucleotide phosphate + omega-hydroxy-hexadecanoate  (cytoplasm)
   Genes: YALI0F01320g and YALI0D04422g

2. Fatty alcohol oxidase (hexadecanoate)
   O2 + omega-hydroxy-hexadecanoate => Hydrogen_peroxide + omega-oxo-hexadecanoate  (cytoplasm)
   Genes: YALI0B14014g

3. Aldehyde dehydrogenase (hydroxy-hexadecanoate)
   H2O + Nicotinamide adenine dinucleotide + omega-oxo-hexadecanoate => H + Nicotinamide adenine dinucleotide reduced + Hexadecanedioate  (cytoplasm)
   Genes: YALI0B01298g and YALI0E15400g and YALI0A17875g and YALI0F23793g